Lreu_lpuph (Lactobacillus_reuteri_MM41A_GEM): Reactions with no subsystem
Organism: Limosilactobacillus reuteri
92 reactions and 112 genes.

1. Aryl alcohol dehydrogenase
   H+ + NADH + Phenylacetaldehyde <=> NAD+ + Phenylethyl alcohol  (cytosol)
   Genes: ECQ_RS0102725

2. Acyl carrier protein synthase
   Apoprotein + CoA => Acyl carrier protein + H+ + Adenosine 3',5'-bisphosphate  (cytosol)
   Genes: ((LLMG_RS08960_missing and ECQ_RS0110515) or ((ECQ_RS0108460 and ECQ_RS0110515) or (lp_1672_missing and ECQ_RS0110515))) or (ECQ_RS0110515 or LAR_RS05255_missing)

3. acylphosphatase
   Acetyl phosphate + H2O => Acetate + H+ + Phosphate  (cytosol)
   Genes: ECQ_RS0102265

4. Acetyl diaminopimelate deacetylase
   H2O + H+ + N6 Acetyl LL 2 6 diaminoheptanedioate => LL-2,6-Diaminoheptanedioate + Acetate  (cytosol)
   Genes: ECQ_RS0108885

5. Arginine deiminase
   L-Arginine + H2O => L-Citrulline + H+ + Ammonia  (cytosol)
   Genes: ECQ_RS0108065

6. CPS synthase complex LPL specific
   dTDP 6 deoxy L mannose [default] + 5 H2O [cytosol] + 2 UDPglucose [cytosol] + 2 UDPgalactose [cytosol] <=> capsular polysaccharide linkage unit LRE specific [default] + DTDP [cytosol] + 6 H+ [cytosol] + 3 UDP [cytosol] + UMP [cytosol]
   Genes: (lp_1177_missing and lp_1178_missing and lp_1179_missing and ECQ_RS0101860 and lp_1181_missing and lp_1182_missing and lp_1183_missing and lp_1184_missing and lp_1185_missing) or (ECQ_RS0107355 and ECQ_RS0107350 and ECQ_RS0100065 and lp_1201_missing and lp_1202_missing and lp_1203_missing and lp_1204_missing and ECQ_RS0107305 and lp_1206_missing) or (lp_1215_missing and lp_1216_missing and lp_1220_missing and lp_1221_missing and lp_1222_missing and lp_1224_missing and lp_1225_missing and ECQ_RS0101790 and lp_1227_missing) or (lp_2099_missing and ECQ_RS0107340 and lp_2101_missing and lp_2102_missing and lp_2103_missing and lp_2104_missing and lp_2106_missing and lp_2107_missing and lp_2108_missing)

7. Biomass equation LLA specific
   0.0064 capsular polysaccharide linkage unit LRE specific [default] + 0.00074 DNA composition lactis specific [cytosol] + 0.00015 Lipoteichoic acid n16 with 0 38 ala and 062 gal [cytosol] + 0.119 Peptidoglycan [cytosol] + 0.004201 Protein for biomass lactis specific v3 [cytosol] + 0.00329 RNA biosynthesis lactis [cytosol] + 39.4 ATP [cytosol] + 0.000138 Cardiolipin lactis specific [cytosol] + 0.0002 CoA [cytosol] + 9.6e-05 Diglucosyl 1 2 diacylglycerol [cytosol] + 39.4 H2O [cytosol] + 1.3e-05 1 lysyl phosphatidyl glycerol LRE specific [default] + 1.3e-05 Monoglucosyl 1 2 diacylglycerol [cytosol] + 0.002 NAD+ [cytosol] + 6.1e-05 Phospatidylglycerol Lactis specific [cytosol] + 1e-05 5,6,7,8-Tetrahydrofolate [cytosol] + 1e-05 Thiamine diphosphate [cytosol] + 0.0002 Undecaprenyl diphosphate [cytosol] => 39.4 ADP [cytosol] + 39.4 H+ [cytosol] + 39.4 Phosphate [cytosol]

8. Biomass equation LLA specific
   0.0064 capsular polysaccharide linkage unit LRE specific [default] + 0.00074 DNA composition lactis specific [cytosol] + 0.00015 Lipoteichoic acid n16 with 0 38 ala and 062 gal [cytosol] + 0.119 Peptidoglycan [cytosol] + 0.004201 Protein for biomass lactis specific v3 [cytosol] + 0.00329 RNA biosynthesis lactis [cytosol] + 0.000138 Cardiolipin lactis specific [cytosol] + 0.0002 CoA [cytosol] + 9.6e-05 Diglucosyl 1 2 diacylglycerol [cytosol] + H2O [cytosol] + 1.3e-05 1 lysyl phosphatidyl glycerol LRE specific [default] + 1.3e-05 Monoglucosyl 1 2 diacylglycerol [cytosol] + 0.002 NAD+ [cytosol] + 6.1e-05 Phospatidylglycerol Lactis specific [cytosol] + 1e-05 5,6,7,8-Tetrahydrofolate [cytosol] + 1e-05 Thiamine diphosphate [cytosol] + 0.0002 Undecaprenyl diphosphate [cytosol] => Closed in the default model.

9. CPS synthase complex LPL specific
   2 dTDP 6 deoxy L mannose [default] + 4 H2O [cytosol] + UDPglucose [cytosol] + UDPgalactose [cytosol] <=> capsular polysaccharide linkage unit LRE specific [default] + 2 DTDP [cytosol] + 5 H+ [cytosol] + UDP [cytosol] + UMP [cytosol]
   Genes: (lp_1177_missing and lp_1178_missing and lp_1179_missing and ECQ_RS0101860 and lp_1181_missing and lp_1182_missing and lp_1183_missing and lp_1184_missing and lp_1185_missing) or (ECQ_RS0107355 and ECQ_RS0107350 and ECQ_RS0100065 and lp_1201_missing and lp_1202_missing and lp_1203_missing and lp_1204_missing and ECQ_RS0107305 and lp_1206_missing) or (lp_1215_missing and lp_1216_missing and lp_1220_missing and lp_1221_missing and lp_1222_missing and lp_1224_missing and lp_1225_missing and ECQ_RS0101790 and lp_1227_missing) or (lp_2099_missing and ECQ_RS0107340 and lp_2101_missing and lp_2102_missing and lp_2103_missing and lp_2104_missing and lp_2106_missing and lp_2107_missing and lp_2108_missing)

10. cystathionine gamma/beta-lyase
   H2O + L-Homocysteine => 2-Oxobutanoate + Hydrogen sulfide + Ammonium  (cytosol)
   Genes: ECQ_RS0101655

11. DCMP deaminase
   DCMP + H2O => DUMP + Ammonia  (cytosol)
   Genes: ECQ_RS0109030

12. 1 4 dihydroxy 2 naphthoate octaprenyltransferase
   1,4-Dihydroxy-2-naphthoate + NAD+ + All-trans-Octaprenyl diphosphate => 2-Demethylmenaquinone 8 + CO2 + NADH + Diphosphate  (cytosol)
   Genes: ECQ_RS0107145

13. DNA synthesis LLA specific
   1.37 ATP + 0.32 DATP + 0.18 DCTP + 0.18 DGTP + 0.32 DTTP + 1.37 H2O => 0.01 DNA composition lactis specific + 1.37 ADP + 1.37 H+ + 1.37 Phosphate + Diphosphate  (cytosol)

14. dihydrouracil dehydrogenase (NADP)
   5,6-dihydrouracil + NADP+ <=> H+ + NADPH + Uracil  (cytosol)
   Genes: ECQ_RS0107535 or ECQ_RS0107530

15. Fumarate reductase NADH
   Fumarate + H+ + NADH <=> NAD+ + Succinate  (cytosol)
   Genes: ECQ_RS0102970

16. Aldose 1 epimerase
   D-Galactose <=> Alpha D galactose  (cytosol)
   Genes: lp_1731_missing or ECQ_RS0103030 or lp_0826_missing

17. Galactokinase
   Alpha D galactose + ATP => ADP + Alpha-D-Galactose 1-phosphate + H+  (cytosol)
   Genes: ECQ_RS0101445

18. glutamyl tRNA Gln L glutamine amido ligase ADP forming
   ATP + L-Glutamine + L-Glutamyl-tRNA(Glu) + H2O <=> ADP + L-Glutaminyl-tRNA(Gln) + L-Glutamate + H+ + Phosphate  (cytosol)
   Genes: ECQ_RS0102455 and ECQ_RS0102450 and ECQ_RS0102460

19. Protein synthesis LLA for lactis v1
   0.086 L-Alanyl-tRNA(Ala) + 0.041 L-Arginyl-tRNA(Arg) + 0.059 L-Asparaginyl-tRNA(Asn) + 0.031 L-Aspartyl-tRNA(Asp) + 0.306 ATP + 0.034 L-Cysteinyl-tRNA(Cys) + 0.064 L-Glutaminyl-tRNA(Gln) + 0.036 L-Glutamyl-tRNA(Glu) + 0.092 Glycyl-tRNA(Gly) + 2 GTP + 2.306 H2O + 0.015 L-Histidyl-tRNA(His) + 0.061 L-Isoleucyl-tRNA(Ile) + 0.087 L-Leucyl-tRNA(Leu) + 0.072 L-Lysine-tRNA (Lys) + 0.025 L-Methionyl-tRNA (Met) + 0.038 L-Phenylalanyl-tRNA(Phe) + 0.035 L-Prolyl-tRNA(Pro) + 0.051 L-Seryl-tRNA(Ser) + 0.056 L-Threonyl-tRNA(Thr) + 0.017 L-Tryptophanyl-tRNA(Trp) + 0.027 L-Tyrosyl-tRNA(Tyr) + 0.072 L-Valyl-tRNA(Val) => 0.001 Protein for biomass Lactis specific v1 + 0.306 ADP + 2 GDP + 2.306 H+ + 2.306 Phosphate + 0.086 TRNA(Ala) + 0.041 TRNA(Arg) + 0.059 TRNA Asn C10H17O10PR2 + 0.031 TRNA(Asp) + 0.034 TRNA(Cys) + 0.064 TRNA(Gln) + 0.036 TRNA (Glu) + 0.092 TRNA(Gly) + 0.015 TRNA(His) + 0.061 TRNA(Ile) + 0.087 TRNA(Leu) + 0.072 TRNA(Lys) + 0.025 TRNA(Met) + 0.038 TRNA(Phe) + 0.035 TRNA(Pro) + 0.051 TRNA(Ser) + 0.056 TRNA(Thr) + 0.017 TRNA(Trp) + 0.027 TRNA(Tyr) + 0.072 TRNA(Val)  (cytosol) Closed in the default model.

20. Glutamyl tRNAgln synthetase
   ATP + L-Glutamate + TRNA(Gln) => AMP + Glutamine tRNA charged with glutamate + H+ + Diphosphate  (cytosol)
   Genes: ECQ_RS0102160

21. Glutaminyl tRNA synthetase
   ATP + Glutamine tRNA charged with glutamate + Ammonium => AMP + L-Glutaminyl-tRNA(Gln) + H+ + Diphosphate  (cytosol)
   Genes: ECQ_RS0102450 and ECQ_RS0102455 and LLMG_RS00930_missing

22. Protein synthesis LLA for lactis v3
   0.087 L-Alanyl-tRNA(Ala) + 0.042 L-Arginyl-tRNA(Arg) + 0.047 L-Asparaginyl-tRNA(Asn) + 0.047 L-Aspartyl-tRNA(Asp) + 0.306 ATP + 0.049 L-Cysteinyl-tRNA(Cys) + 0.055 L-Glutaminyl-tRNA(Gln) + 0.055 L-Glutamyl-tRNA(Glu) + 0.059 Glycyl-tRNA(Gly) + 2 GTP + 2.307 H2O + 0.018 L-Histidyl-tRNA(His) + 0.058 L-Isoleucyl-tRNA(Ile) + 0.088 L-Leucyl-tRNA(Leu) + 0.056 L-Lysine-tRNA (Lys) + 0.02 L-Methionyl-tRNA (Met) + 0.04 L-Phenylalanyl-tRNA(Phe) + 0.043 L-Prolyl-tRNA(Pro) + 0.059 L-Seryl-tRNA(Ser) + 0.066 L-Threonyl-tRNA(Thr) + 0.008 L-Tryptophanyl-tRNA(Trp) + 0.03 L-Tyrosyl-tRNA(Tyr) + 0.073 L-Valyl-tRNA(Val) => 0.001 Protein for biomass lactis specific v3 + 0.306 ADP + 2 GDP + 2.306 H+ + 2.306 Phosphate + 0.087 TRNA(Ala) + 0.042 TRNA(Arg) + 0.047 TRNA Asn C10H17O10PR2 + 0.047 TRNA(Asp) + 0.049 TRNA(Cys) + 0.055 TRNA(Gln) + 0.055 TRNA (Glu) + 0.059 TRNA(Gly) + 0.018 TRNA(His) + 0.058 TRNA(Ile) + 0.088 TRNA(Leu) + 0.056 TRNA(Lys) + 0.02 TRNA(Met) + 0.04 TRNA(Phe) + 0.043 TRNA(Pro) + 0.059 TRNA(Ser) + 0.066 TRNA(Thr) + 0.008 TRNA(Trp) + 0.03 TRNA(Tyr) + 0.073 TRNA(Val)  (cytosol)

23. 3R 3 Hydroxybutanoyl acyl carrier proteinNADP oxidoreductase
   Acetoacetyl acyl carrier protein + H+ + NADPH => 3R 3 Hydroxybutanoyl acyl carrier protein + NADP+  (cytosol)
   Genes: ECQ_RS0100610 or LAR_RS05245_missing

24. 3R 3 Hydroxybutanoyl acyl carrier protein hydro lyase
   3R 3 Hydroxybutanoyl acyl carrier protein => But 2 enoyl acyl carrier protein + H2O  (cytosol)
   Genes: ((ECQ_RS0100405 or LLMG_RS08935_missing) or (lp_1677_missing or ECQ_RS0100405)) or (ECQ_RS0107550 or LAR_RS05270_missing or ECQ_RS0100405)

25. Malolactic enzyme
   H+ + L-Malate => CO2 + L-Lactate  (cytosol)
   Genes: ECQ_RS0102980

26. Butyryl acyl carrier proteinmalonyl acyl carrier proteinC acyltransferase decarboxylating
   Butyryl acyl carrier protein + H+ + Malonyl acyl carrier protein => 3 Oxohexanoyl acyl carrier protein + Acyl carrier protein + CO2  (cytosol)
   Genes: LLMG_RS08945_missing

27. 3R 3 Hydroxyhexanoyl acyl carrier proteinNADP oxidoreductase
   3 Oxohexanoyl acyl carrier protein + H+ + NADPH => 3 Hydroxyhexanoyl acp + NADP+  (cytosol)
   Genes: ECQ_RS0100610 or LAR_RS05245_missing

28. 3R 3 Hydroxybutanoyl acyl carrier protein hydro lyase
   3 Hydroxyhexanoyl acp => Trans Hex 2 enoyl acp + H2O  (cytosol)
   Genes: ((ECQ_RS0100405 or LLMG_RS08935_missing) or (lp_1677_missing or ECQ_RS0100405)) or (ECQ_RS0107550 or LAR_RS05270_missing or ECQ_RS0100405)

29. Hexanoyl acyl carrier proteinmalonyl CoA C acyltransferase
   Trans Hex 2 enoyl acp + H+ + NADH => Hexanoyl acyl carrier protein + NAD+  (cytosol)
   Genes: ECQ_RS0100385

30. Hexanoyl acyl carrier proteinmalonyl acyl carrier protein C acyltransferase
   H+ + Hexanoyl acyl carrier protein + Malonyl acyl carrier protein => 3 Oxooctanoyl acyl carrier protein + Acyl carrier protein + CO2  (cytosol)
   Genes: LLMG_RS08945_missing

31. 3R 3 Hydroxyoctanoyl acyl carrier proteinNADP oxidoreductase
   3 Oxooctanoyl acyl carrier protein + H+ + NADPH => 3 Hydroxyoctanoyl acyl carrier protein + NADP+  (cytosol)
   Genes: ECQ_RS0100610 or LAR_RS05245_missing

32. 3R 3 Hydroxybutanoyl acyl carrier protein hydro lyase
   3 Hydroxyoctanoyl acyl carrier protein => Trans Oct 2 enoyl acp + H2O  (cytosol)
   Genes: ((ECQ_RS0100405 or LLMG_RS08935_missing) or (lp_1677_missing or ECQ_RS0100405)) or (ECQ_RS0107550 or LAR_RS05270_missing or ECQ_RS0100405)

33. Octanoyl acyl carrier proteinmalonyl CoA C acyltransferase
   Trans Oct 2 enoyl acp + H+ + NADH => NAD+ + Octanoyl acyl carrier protein  (cytosol)
   Genes: ECQ_RS0100385

34. Octanoyl acyl carrier proteinmalonyl acyl carrier protein C acyltransferase decarboxylating
   H+ + Malonyl acyl carrier protein + Octanoyl acyl carrier protein => 3 Oxodecanoyl acyl carrier protein + Acyl carrier protein + CO2  (cytosol)
   Genes: LLMG_RS08945_missing

35. 3R 3 Hydroxydecanoyl acyl carrier proteinNADP oxidoreductase
   3 Oxodecanoyl acyl carrier protein + H+ + NADPH => 3R 3 Hydroxydecanoyl acyl carrier protein + NADP+  (cytosol)
   Genes: ECQ_RS0100610 or LAR_RS05245_missing

36. 3R 3 Hydroxybutanoyl acyl carrier protein hydro lyase
   3R 3 Hydroxydecanoyl acyl carrier protein => Trans Dec 2 enoyl acyl carrier protein + H2O  (cytosol)
   Genes: ((ECQ_RS0100405 or LLMG_RS08935_missing) or (lp_1677_missing or ECQ_RS0100405)) or (ECQ_RS0107550 or LAR_RS05270_missing or ECQ_RS0100405)

37. Decanoyl acyl carrier proteinmalonyl CoA C acyltransferase
   Trans Dec 2 enoyl acyl carrier protein + H+ + NADH => Decanoyl acyl carrier protein + NAD+  (cytosol)
   Genes: ECQ_RS0100385

38. Decanoyl acyl carrier proteinmalonyl acyl carrier protein C acyltransferase
   Decanoyl acyl carrier protein + H+ + Malonyl acyl carrier protein => 3 Oxododecanoyl acyl carrier protein + Acyl carrier protein + CO2  (cytosol)
   Genes: LLMG_RS08945_missing

39. 3R 3 Hydroxydodecanoyl acyl carrier proteinNADP oxidoreductase
   3 Oxododecanoyl acyl carrier protein + H+ + NADPH => 3 Hydroxydodecanoyl acyl carrier protein + NADP+  (cytosol)
   Genes: ECQ_RS0100610 or LAR_RS05245_missing

40. 3R 3 Hydroxybutanoyl acyl carrier protein hydro lyase
   3 Hydroxydodecanoyl acyl carrier protein => Trans Dodec 2 enoyl acyl carrier protein + H2O  (cytosol)
   Genes: ((ECQ_RS0100405 or LLMG_RS08935_missing) or (lp_1677_missing or ECQ_RS0100405)) or (ECQ_RS0107550 or LAR_RS05270_missing or ECQ_RS0100405)

41. Dodecanoyl acyl carrier protein malonyl CoA C acyltransferase
   Trans Dodec 2 enoyl acyl carrier protein + H+ + NADH => Dodecanoyl acyl carrier protein + NAD+  (cytosol)
   Genes: ECQ_RS0100385

42. Dodecanoyl acyl carrier proteinmalonyl acyl carrier protein C acyltransferase
   Dodecanoyl acyl carrier protein + H+ + Malonyl acyl carrier protein => 3 Oxotetradecanoyl acyl carrier protein + Acyl carrier protein + CO2  (cytosol)
   Genes: LLMG_RS08945_missing

43. 3R 3 Hydroxytetradecanoyl acyl carrier proteinNADP oxidoreductase
   3 Oxotetradecanoyl acyl carrier protein + H+ + NADPH => 3R 3 Hydroxytetradecanoyl acyl carrier protein + NADP+  (cytosol)
   Genes: ECQ_RS0100610 or LAR_RS05245_missing

44. 3R 3 Hydroxypalmitoyl acyl carrier protein hydro lyase
   3R 3 Hydroxytetradecanoyl acyl carrier protein => Trans Tetradec 2 enoyl acyl carrier protein + H2O  (cytosol)
   Genes: ((ECQ_RS0100405 or LLMG_RS08935_missing) or (lp_1677_missing or ECQ_RS0100405)) or (ECQ_RS0107550 or LAR_RS05270_missing or ECQ_RS0100405)

45. Fatty acid enoyl isomerase FabM reaction
   Trans Tetradec 2 enoyl acyl carrier protein <=> Cis Tetradec 2 enoyl acyl carrier protein  (cytosol)

46. 1 Acyl glycerol 3 phosphate acyltransferase lactis specific specific
   0.03 Cis Hexadec 2 enoyl acyl carrier protein + 0.005 Cis Tetradec 2 enoyl acyl carrier protein + 0.01 1 Acyl sn glycerol 3 phosphate lactis specific + 0.13 Cyclopropanoyl octadecanoyl acyl carrier protein + 0.295 Hexadecanoyl acyl carrier protein + 0.01 Octadecanoyl acyl carrier protein + 0.44 Cis Octadec 2 enoyl acyl carrier protein + 0.09 Tetradecanoyl acyl carrier protein => Acyl carrier protein + 0.01 Phosphatidic acid Lactis specific  (cytosol)
   Genes: ECQ_RS0109740

47. CDP Diacylglycerol synthetase Lactis specific
   CTP + H+ + 0.01 Phosphatidic acid Lactis specific <=> 0.01 CDPdiacylglycerol lactis specific + Diphosphate  (cytosol)
   Genes: ECQ_RS0109695

48. Phosphatidylglycerol synthase lactis specific
   0.01 CDPdiacylglycerol lactis specific + Glycerol 3-phosphate <=> CMP + H+ + 0.01 Phosphatidylglycerophosphate lactis specific  (cytosol)
   Genes: ECQ_RS0101580

49. Phosphatidylglycerol phosphate phosphatase (LRE specific)
   H2O + Phosphatidylglycerophosphate lactis specific => Phospatidylglycerol Lactis specific + Phosphate  (cytosol)
   Genes: ECQ_RS0100670

50. Cardiolipin Synthase lactis specific
   0.02 Phospatidylglycerol Lactis specific <=> 0.01 Cardiolipin lactis specific + Glycerol  (cytosol)
   Genes: ECQ_RS0101360 or ECQ_RS0106630

51. Lipoteichoic acid synthase LPL specific
   0.01 Diglucosyl 1 2 diacylglycerol + 0.16 Phospatidylglycerol Lactis specific => 0.16 1 2 diacylglycerol lactis specific + 0.01 Lipoteichoic acid n16 Lactis specific  (cytosol)

52. 1 2 diacylglycerol 3 glucosyltransferase Lactis specific
   0.01 1 2 diacylglycerol lactis specific + 2 UDPglucose => 0.01 Diglucosyl 1 2 diacylglycerol + 2 H+ + 2 UDP  (cytosol)
   Genes: LLMG_RS12135_missing and ECQ_RS0103055

53. Diacylglycerol kinase Lactis specific
   0.01 1 2 diacylglycerol lactis specific + ATP => ADP + H+ + 0.01 Phosphatidic acid Lactis specific  (cytosol)
   Genes: ECQ_RS0104710

54. Phosphatidic acid phosphatase
   H2O + 0.01 Phosphatidic acid Lactis specific => 0.01 1 2 diacylglycerol lactis specific + Phosphate  (cytosol)

55. UDP glucosyltransferase monoacylglycerol
   0.01 1 2 diacylglycerol lactis specific + UDPglucose => H+ + 0.01 Monoglucosyl 1 2 diacylglycerol + UDP  (cytosol)
   Genes: ECQ_RS0110695

56. UDP glucosyltransferase diacylglycerol
   0.01 Monoglucosyl 1 2 diacylglycerol + UDPglucose => 0.01 Diglucosyl 1 2 diacylglycerol + H+ + UDP  (cytosol)
   Genes: ECQ_RS0110695

57. D Alanine lipoteichoic acid ligase
   0.01 Lipoteichoic acid n16 Lactis specific + 6 D-Alanine + 6 ATP => 0.01 Lipoteichoic acid n16 with 038 ala substitutions + 6 ADP + 6 Phosphate  (cytosol)
   Genes: (LLMG_RS06170_missing and ECQ_RS0110505 and ECQ_RS0110500 and ECQ_RS0110490) or ((ECQ_RS0110505 and ECQ_RS0110500 and lp_2017_missing and ECQ_RS0110490) or (ECQ_RS0110505 and ECQ_RS0110500 and lp_1406_missing and ECQ_RS0110490))

58. Galactose lipoteichoic acid ligase
   0.01 Lipoteichoic acid n16 with 038 ala substitutions + 9.8 UDPgalactose => 0.01 Lipoteichoic acid n16 with 0 38 ala and 062 gal + 9.8 H+ + 9.8 UDP  (cytosol)

59. Glycerol 3 phosphate acyltransferase Lactis specific
   0.03 Cis Hexadec 2 enoyl acyl carrier protein + 0.005 Cis Tetradec 2 enoyl acyl carrier protein + 0.13 Cyclopropanoyl octadecanoyl acyl carrier protein + Glycerol 3-phosphate + 0.295 Hexadecanoyl acyl carrier protein + 0.01 Octadecanoyl acyl carrier protein + 0.44 Cis Octadec 2 enoyl acyl carrier protein + 0.09 Tetradecanoyl acyl carrier protein => Acyl carrier protein + 0.01 1 Acyl sn glycerol 3 phosphate lactis specific  (cytosol)

60. Tetradecanoyl acyl carrier proteinmalonyl CoA C acyltransferase
   Trans Tetradec 2 enoyl acyl carrier protein + H+ + NADH => NAD+ + Tetradecanoyl acyl carrier protein  (cytosol)
   Genes: ECQ_RS0100385

61. Tetradecanoyl acyl carrier proteinmalonyl acyl carrier protein C acyltransferase
   H+ + Malonyl acyl carrier protein + Tetradecanoyl acyl carrier protein => 3 Oxohexadecanoyl acp + Acyl carrier protein + CO2  (cytosol)
   Genes: LLMG_RS08945_missing

62. 3R 3 Hydroxypalmitoyl acyl carrier proteinNADP oxidoreductase
   3 Oxohexadecanoyl acp + H+ + NADPH => 3R 3 Hydroxypalmitoyl acyl carrier protein + NADP+  (cytosol)
   Genes: ECQ_RS0100610 or LAR_RS05245_missing

63. 3R 3 Hydroxypalmitoyl acyl carrier protein hydro lyase
   3R 3 Hydroxypalmitoyl acyl carrier protein => Trans Hexadec 2 enoyl acyl carrier protein + H2O  (cytosol)
   Genes: ((LLMG_RS08935_missing or ECQ_RS0100405) or (lp_1677_missing or ECQ_RS0100405)) or (ECQ_RS0107550 or LAR_RS05270_missing or ECQ_RS0100405)

64. Fatty acid enoyl isomerase FabM reaction
   Trans Hexadec 2 enoyl acyl carrier protein <=> Cis Hexadec 2 enoyl acyl carrier protein  (cytosol)

65. Hexadecanoyl acyl carrier proteinmalonyl CoA C acyltransferase
   Trans Hexadec 2 enoyl acyl carrier protein + H+ + NADH => Hexadecanoyl acyl carrier protein + NAD+  (cytosol)
   Genes: ECQ_RS0100385

66. Hexadecanoyl acyl carrier proteinmalonyl acyl carrier protein C acyltransferase
   H+ + Hexadecanoyl acyl carrier protein + Malonyl acyl carrier protein => 3 Oxooctadecanoyl acp + Acyl carrier protein + CO2  (cytosol)
   Genes: LLMG_RS08945_missing

67. 3R 3 Hydroxyoctadecanoyl acyl carrier proteinNADP oxidoreductase
   3 Oxooctadecanoyl acp + H+ + NADPH => 3R 3 Hydroxyoctadecanoyl acyl carrier protein + NADP+  (cytosol)
   Genes: ECQ_RS0100610 or LAR_RS05245_missing

68. 3R 3 Hydroxyoctadecanoyl acyl carrier protein hydro lyase
   3R 3 Hydroxyoctadecanoyl acyl carrier protein => Trans Octadec 2 enoyl acyl carrier protein + H2O  (cytosol)
   Genes: ((LLMG_RS08935_missing or ECQ_RS0100405) or (lp_1677_missing or ECQ_RS0100405)) or (ECQ_RS0107550 or LAR_RS05270_missing or ECQ_RS0100405)

69. Fatty acid enoyl isomerase FabM reaction 181
   Trans Octadec 2 enoyl acyl carrier protein <=> Cis Octadec 2 enoyl acyl carrier protein  (cytosol)

70. Cyclopropane fatty acid synthase n180
   S-Adenosyl-L-methionine + Cis Octadec 2 enoyl acyl carrier protein => S-Adenosyl-L-homocysteine + Cyclopropanoyl octadecanoyl acyl carrier protein + H+  (cytosol)
   Genes: ECQ_RS0108275 or lp_1696_missing

71. Octadecanoyl acyl carrier proteinmalonyl CoA C acyltransferase
   Trans Octadec 2 enoyl acyl carrier protein + H+ + NADH => NAD+ + Octadecanoyl acyl carrier protein  (cytosol)
   Genes: ECQ_RS0100385

72. D-mannitol dehydrogenase
   D-Mannitol + NAD+ <=> D-Fructose + H+ + NADH  (cytosol)
   Genes: ECQ_RS0109245

73. NADH peroxidase, EC 1.11.1.1
   Hydrogen peroxide + H+ + NADH => 2 H2O + NAD+  (cytosol)
   Genes: ECQ_RS0106540 or (b0606_missing and ECQ_RS0107105) Closed in the default model.

74. Quinone oxidoreductase
   H+ + NADPH + Ubiquinone-8 => NADP+ + Ubiquinol-8  (cytosol)
   Genes: ECQ_RS0103465

75. NADH oxidase, EC 1.6.3.1, 1.6.3.3
   H+ + NADH + O2 => Hydrogen peroxide + NAD+  (cytosol)
   Genes: (LLMG_RS08890_missing or ECQ_RS0106540) or (lp_0760_missing or lp_0766_missing or lp_1925_missing or lp_1941_missing or ECQ_RS0106540 or lp_1350_missing)

76. NADH oxidase H2O forming
   2 H+ + 2 NADH + O2 => 2 H2O + 2 NAD+  (cytosol)
   Genes: (ECQ_RS0106540 or LLMG_RS08890_missing) or (lp_0760_missing or lp_0766_missing or lp_1925_missing or lp_1941_missing or ECQ_RS0106540 or lp_1350_missing) Closed in the default model.

77. Peptidoglycan glycosyltransferase
   Undecaprenyl-diphospho-N-acetylmuramoyl-(N-acetylglucosamine)-L-alanyl-D-glutamyl-L-lysyl-D-alanyl-D-alanine => Peptidoglycan + Undecaprenyl diphosphate  (cytosol)
   Genes: (ECQ_RS0101140 and ECQ_RS0105725 and ECQ_RS0110680) or (ECQ_RS0101140 and ECQ_RS0105725 and ECQ_RS0102210)

78. Prenyl transferase
   Farnesyl diphosphate + 4 Isopentenyl diphosphate => All-trans-Heptaprenyl diphosphate + 4 Diphosphate  (cytosol)
   Genes: ECQ_RS0107150

79. Pyrimidine nucleoside phosphorylase pyrimidine nucleoside
   Phosphate + Pyrimidine nucleoside <=> Pyrimidine + Alpha-D-Ribose 1-phosphate  (cytosol)
   Genes: ECQ_RS0103160

80. quinate dehydrogenase (pyrroloquinoline-quinone)
   PQQ (Pyrroloquinoline-quinone) oxidized form + Quinate => 3-Dehydroquinate + H+ + PQQ (pyrroloquinoline-quinone) reduced form  (cytosol)
   Genes: ECQ_RS0100620

81. RNA synthesis lactis specific
   0.66 ATP + 0.2 CTP + 0.32 GTP + 0.4 H2O + 0.22 UTP => 0.01 RNA biosynthesis lactis + 0.4 ADP + 0.4 H+ + 0.4 Phosphate + Diphosphate  (cytosol)

82. thiazole phosphate synthesis
   MPT synthase sulfurylated small subunit MoaD SH [default] + 1-deoxy-D-xylulose 5-phosphate [cytosol] + Glycine [cytosol] + NADP+ [cytosol] => 4-Methyl-5-(2-phosphoethyl)-thiazole [cytosol] + MPT synthase small subunit MoaD [default] + CO2 [cytosol] + 2 H2O [cytosol] + 2 H+ [cytosol] + NADPH [cytosol]
   Genes: ECQ_RS0102935

83. Thymidine kinase GTPThymidine
   GTP + Thymidine => DTMP + GDP + H+  (cytosol)
   Genes: ECQ_RS0108100

84. Aromatic amino acid aminotransferase tyrosine
   4-Methyl-2-oxopentanoate + L-Tyrosine <=> 3-(4-Hydroxyphenyl)pyruvate + L-Leucine  (cytosol)
   Genes: ECQ_RS0104745

85. Aromatic amino acid aminotransferase tyrosine
   (S)-3-Methyl-2-oxopentanoate + L-Tyrosine <=> 3-(4-Hydroxyphenyl)pyruvate + L-Isoleucine  (cytosol)
   Genes: ECQ_RS0104745 or ECQ_RS0106660

86. Aromatic amino acid aminotransferase tyrosine
   Phenylpyruvate + L-Tyrosine <=> 3-(4-Hydroxyphenyl)pyruvate + L-Phenylalanine  (cytosol)
   Genes: ECQ_RS0104745

87. Aromatic amino acid aminotransferase tyrosine
   Indolepyruvate + L-Tyrosine <=> 3-(4-Hydroxyphenyl)pyruvate + L-Tryptophan  (cytosol)
   Genes: ECQ_RS0104745 or ECQ_RS0106660

88. Aromatic amino acid aminotransferase phenylalanine
   Indolepyruvate + L-Phenylalanine <=> Phenylpyruvate + L-Tryptophan  (cytosol)
   Genes: ECQ_RS0104745

89. Aromatic amino acid aminotransferase phenylalanine
   4-Methyl-2-oxopentanoate + L-Phenylalanine <=> L-Leucine + Phenylpyruvate  (cytosol)
   Genes: ECQ_RS0104745

90. Aromatic amino acid aminotransferase tryptophan
   4-Methyl-2-oxopentanoate + L-Tryptophan <=> Indolepyruvate + L-Leucine  (cytosol)
   Genes: ECQ_RS0104745

91. Aromatic amino acid aminotransferase tryptophan
   (S)-3-Methyl-2-oxopentanoate + L-Tryptophan <=> L-Isoleucine + Indolepyruvate  (cytosol)
   Genes: ECQ_RS0104745 or ECQ_RS0102155

92. Aromatic amino acid aminotransferase phenylalanine
   (S)-3-Methyl-2-oxopentanoate + L-Phenylalanine <=> L-Isoleucine + Phenylpyruvate  (cytosol)
   Genes: ECQ_RS0104745 or ECQ_RS0108900